One subsystem of KBase model GCF_000941055.1, a genome-scale metabolic model of Siansivirga zeaxanthinifaciens CC-SAMT-1: 11 reactions and 10 genes.
The model file names no subsystems; reactions are grouped by the subsystem or pathway that their identifiers have in BiGG, VMH, KEGG or MetaCyc, so a group may be only a fragment of its pathway.

reaction | equation | compartment | EC | gene rule | PMID
(S)-malate:NAD+ oxidoreductase | NAD + L-Malate <=> NADH + Oxaloacetate + H+ | cytosol | 1.1.1.299, 1.1.1.37 | AW14_RS08385 | -
acetyl-CoA:oxaloacetate C-acetyltransferase (thioester-hydrolysing) | H2O + Acetyl-CoA + Oxaloacetate => CoA + H+ + Citrate | cytosol | 2.3.3.1, 2.3.3.16, 2.3.3.3 | AW14_RS01040 | -
citrate hydro-lyase (cis-aconitate-forming) | Citrate <=> H2O + cis-Aconitate | cytosol | 4.2.1.3, 4.2.1.4 | AW14_RS09380 or AW14_RS09385 | -
isocitrate hydro-lyase (cis-aconitate-forming) | Isocitrate <=> H2O + cis-Aconitate | cytosol | 4.2.1.3 | AW14_RS09380 or AW14_RS09385 | -
Succinate:CoA ligase (ADP-forming) | ATP + CoA + Succinate <=> ADP + Phosphate + Succinyl-CoA | cytosol | 6.2.1.5 | AW14_RS13920 and AW14_RS11710 | -
succinyl-CoA:enzyme N6-(dihydrolipoyl)lysine S-succinyltransferase | Succinyl-CoA + Dihydrolipoamide <=> CoA + S-Succinyldihydrolipoamide | cytosol | 2.3.1.61 | AW14_RS04990 | -
3-Carboxy-1-hydroxypropyl-ThPP:lipoamde | Lipoamide + 3-Carboxy-1-hydroxypropyl-ThPP <=> TPP + S-Succinyldihydrolipoamide | cytosol | 1.2.4.2 | AW14_RS04985 | -
2-Oxoglutarate:Thiamin diphosphate 2-oxidoreductase(decarboxylating | 2-Oxoglutarate + TPP + H+ => CO2 + 3-Carboxy-1-hydroxypropyl-ThPP | cytosol | 1.2.4.2 | AW14_RS04985 | -
(S)-malate hydro-lyase (fumarate-forming) | L-Malate <=> H2O + Fumarate | cytosol | 4.2.1.2 | AW14_RS12455 | -
Isocitrate:NADP+ oxidoreductase (decarboxylating) | NADP + Isocitrate <=> NADPH + H+ + Oxalosuccinate | cytosol | 1.1.1.42 | AW14_RS13605 | -
oxalosuccinate carboxy-lyase (2-oxoglutarate-forming) | H+ + Oxalosuccinate => CO2 + 2-Oxoglutarate | cytosol | 1.1.1.42, 4.1.1.- | AW14_RS13605 | -

Subsystem: Citrate cycle (TCA cycle)